filtered-Reactions.tbl (DriesClose/Validation-PaRMMoSaHN): lactose degradation III
Organism: an organism or community that the file does not name
4 reactions and 2 genes.

1. Lactose galactohydrolase, EC 3.2.1.23
   H2O + LACT → D-Glucose + Galactose  (cytosol)
   Genes: KMAKEL_13115 or KMAKEL_17810

2. Lactose galactohydrolase, EC 3.2.1.108
   H2O + beta-Lactose → beta-D-Glucose + beta D-Galactose  (cytosol)
   Genes: KMAKEL_13115 or KMAKEL_17810

3. Lactose galactohydrolase, EC 3.2.1.23
   H2O + LACT → Galactose + ALPHA-D-GLUCOSE  (cytosol)
   Genes: KMAKEL_13115 or KMAKEL_17810

4. Lactose galactohydrolase, EC 3.2.1.108
   H2O + LACT → beta D-Galactose + ALPHA-D-GLUCOSE  (cytosol)
   Genes: KMAKEL_13115 or KMAKEL_17810

Genes: KMAKEL_13115, KMAKEL_17810